One subsystem of SRR9206082.asm1 (Gibbons-Lab/2021_microbiome_course_data), a genome-scale metabolic model of an organism or community that the file does not name: 7 reactions and 4 genes.
The model file names no subsystems; reactions are grouped by the subsystem or pathway that their identifiers have in BiGG, VMH, KEGG or MetaCyc, so a group may be only a fragment of its pathway.

1. Benzoate CoA ligase, EC 6.2.1.25
   ATP + Benzoate + CoA + 4 H+ -> AMP + Benzoyl-CoA + Diphosphate  (cytosol)
   Genes: k141_1095_201

2. Benzoylsuccinyl-CoA thiolase
   CoA + 4 H+ + O-Succinylbenzoyl-CoA <-> Benzoyl-CoA + Succinyl-CoA  (cytosol)

3. Succinyl:benzoate CoA transferase
   Benzoate + 4 H+ + Succinyl-CoA <-> Benzoyl-CoA + Succinate  (cytosol)
   Genes: k141_492_11

4. Succinyl:4-hydroxybenzoate CoA transferase
   4-Hydroxybenzoate + Succinyl-CoA <-> 4 hydroxybenoyl CoA + Succinate  (cytosol)
   Genes: k141_492_11

5. 4-hydroxybenzoate--coenzyme A ligase, EC 6.2.1.27
   4-Hydroxybenzoate + ATP + CoA -> 4 hydroxybenoyl CoA + AMP + Diphosphate  (cytosol)
   Genes: k141_1095_201

6. Benzylsuccinate synthase, EC 4.1.99.11
   Fumarate + Toluene <-> Benzylsuccinate  (cytosol)
   Genes: k141_399_18

7. 2-[hydroxy(phenyl)methyl]-succinyl-CoA dehydrogenase
   (Hydroxymethylphenyl)succinyl-CoA + NAD+ <-> H+ + NADH + O-Succinylbenzoyl-CoA  (cytosol)
   Genes: k141_487_36

Subsystem: Aromatic Compound degradation